One subsystem of Carter_MODEL (jplfaria/play), a genome-scale metabolic model of an organism or community that the file does not name: 13 reactions.
The model file names no subsystems; reactions are grouped by the subsystem or pathway that their identifiers have in BiGG, VMH, KEGG or MetaCyc, so a group may be only a fragment of its pathway.

1. L-aspartate-4-semialdehyde hydro-lyase [adding pyruvate and cyclizing; (2S,4S)-4-hydroxy-2,3,4,5-tetrahydrodipicolinate-forming]
   L-Aspartate4-semialdehyde + Pyruvate <=> (2S,4S)-4-Hydroxy-2,3,4,5-tetrahydrodipicolinate + H2O  (c)

2. 2,3,4,5-Tetrahydrodipicolinate:NADP+ oxidoreductase
   tetrahydrodipicolinate + NADP + H2O <=> (2S,4S)-4-Hydroxy-2,3,4,5-tetrahydrodipicolinate + NADPH + H+  (c)

3. 2,3,4,5-Tetrahydrodipicolinate:NAD+ oxidoreductase
   tetrahydrodipicolinate + NAD + H2O <=> (2S,4S)-4-Hydroxy-2,3,4,5-tetrahydrodipicolinate + NADH + H+  (c)

4. N-Succinyl-LL-2,6-diaminoheptanedioate amidohydrolase
   N-Succinyl-L-2,6-diaminopimelate + H2O <=> Succinate + LL-2,6-Diaminopimelate  (c)

5. LL-2,6-Diaminoheptanedioate 2-epimerase
   LL-2,6-Diaminopimelate <=> meso-2,6-Diaminopimelate  (c)

6. UDP-N-acetylmuramoyl-L-alanyl-D-glutamate:meso-2,6-
   ATP + UDP-N-acetylmuramoyl-L-alanyl-D-glutamate + meso-2,6-Diaminopimelate <=> ADP + Phosphate + UDP-N-acetylmuramoyl-L-alanyl-D-gamma-glutamyl-meso-2-6-diaminopimelate  (c)

7. meso-2,6-Diaminoheptanedioate carboxy-lyase
   meso-2,6-Diaminopimelate <=> L-Lysine + CO2  (c)

8. LL-2,6-diaminoheptanedioate:2-oxoglutarate aminotransferase
   LL-2,6-Diaminopimelate + 2-Oxoglutarate <=> tetrahydrodipicolinate + L-Glutamate + H2O  (c)

9. L-2-Aminoadipate:2-oxoglutarate aminotransferase
   L-2-Aminoadipate + 2-Oxoglutarate <=> 2-Oxoadipate + L-Glutamate  (c)

10. N-Succinyl-L-2,6-diaminoheptanedioate:2-ocoglytarate
   N-Succinyl-L-2,6-diaminopimelate + 2-Oxoglutarate <=> N-Succinyl-L-2-amino-6-oxopimelate + L-Glutamate  (c)

11. Succinyl-CoA:2,3,4,5-tetrahydropyridine-2,6-dicarboxylate
   Succinyl-CoA + tetrahydrodipicolinate + H2O <=> CoA + N-Succinyl-L-2-amino-6-oxopimelate  (c)

12. (1R,2S)-1-hydroxybutane-1,2,4-tricarboxylate:NAD+ oxidoreductase
   Homoisocitrate + NAD <=> 2-Oxoadipate + CO2 + NADH + H+  (c)

13. 2-Hydroxybutane-1,2,4-tricarboxylate hydro-lyase
   Homocitrate <=> cis-Homoaconitate + H2O  (c)

Subsystem: Lysine biosynthesis